Base excision repair - Brachyspira hyodysenteriae B204
KEGG pathway bhyb03410
Organism: Brachyspira hyodysenteriae B204 (Prokaryotes > Bacteria > Spirochaetota > Brachyspira)
Projected from a reference pathway through KEGG orthologs, so not all of it need apply to this organism.
Only part of this genome's gene assignments is listed here.
Class: Genetic Information Processing > Replication and repair

Genes
* xth (B204_001374): exodeoxyribonuclease III [K01142; EC 3.1.11.2]
* ligA (B204_001761): DNA ligase (NAD+) [K01972; EC 6.5.1.2]
* polA (B204_002343): DNA polymerase I [K02335; EC 2.7.7.7]
* recJ (B204_001388): single-stranded-DNA-specific exonuclease [K07462; EC 3.1.-.-]
* nth (B204_001052): endonuclease III [K10773; EC 3.2.2.-, 4.2.99.18]
